Pentose phosphate pathway in Actinobacillus pleuropneumoniae serovar 5b str. L20
Subsystem of Actinobacillus pleuropneumoniae L20 (Tharos-ux/miscoto_tp), a genome-scale metabolic model of Actinobacillus pleuropneumoniae serovar 5b str. L20. It holds 22 reactions and 18 genes.

reaction | equation | compartment | EC | gene rule | PMID
DRBK: Deoxyribokinase | ATP + 2-deoxy-D-ribose -> proton + ADP + 2-deoxy-D-ribose 5-phosphate(2-) | cytosol | 2.7.1.15 | g.1403.peg.979 | -
DRPAr: 2-Deoxy-D-ribose-5-phosphate acetaldehyde-lyase | 2-deoxy-D-ribose 5-phosphate(2-) <-> acetaldehyde + Glyceraldehyde 3-phosphate | cytosol | 4.1.2.4 | g.1403.peg.265 | -
EDA_R: 2-dehydro-3-deoxy-D-gluconate-6-phosphate | 2-Dehydro-3-deoxy-D-gluconate 6-phosphate <-> pyruvate + Glyceraldehyde 3-phosphate | cytosol | 4.1.2.14 | 416269.5.peg.967 | -
TALA: transaldolase | Glyceraldehyde 3-phosphate + Sedoheptulose 7-phosphate <-> D-Fructose 6-phosphate + D-Erythrose 4-phosphate | cytosol | 2.2.1.2 | 416269.5.peg.62 | -
FBA3: Sedoheptulose 1,7-bisphosphate D-glyceraldehyde-3-phosphate-lyase | Sedoheptulose 1,7-bisphosphate <-> Dihydroxyacetone phosphate + D-Erythrose 4-phosphate | cytosol | 4.1.2.13 | g.1403.peg.734 | -
TKT2: transketolase | D-Erythrose 4-phosphate + D-xylulose 5-phosphate(2-) <-> D-Fructose 6-phosphate + Glyceraldehyde 3-phosphate | cytosol | 2.2.1.1 | 416269.5.peg.938 | -
TKT1: transketolase | alpha-D-Ribose 5-phosphate + D-xylulose 5-phosphate(2-) <-> Glyceraldehyde 3-phosphate + Sedoheptulose 7-phosphate | cytosol | 2.2.1.1 | 416269.5.peg.938 | -
PFK_3: ATPSedoheptulose 7-phosphate 1-phosphotransferase | ATP + Sedoheptulose 7-phosphate -> proton + ADP + Sedoheptulose 1,7-bisphosphate | cytosol | 2.7.1.11 | g.1403.peg.44 | -
r0570: 2-Deoxy-D-ribose 1-phosphate 1,5-phosphomutase Pentose phosphate pathway EC:5.4.2.7 | 2-Deoxy-D-ribose 1-phosphate <-> 2-deoxy-D-ribose 5-phosphate(2-) | cytosol | 5.4.2.7 | g.1403.peg.1890 | -
G15LACH: D-Glucono-1,5-lactone lactonohydrolase | Water + Gluconolactone <-> proton + D-gluconate | cytosol | 3.1.1.17 | 416269.5.peg.1489 | -
GNK: gluconokinase | ATP + D-gluconate -> proton + ADP + 6-Phospho-D-gluconate | cytosol | 2.7.1.12 | g.1403.peg.469 or g.1403.peg.469 | -
GND: phosphogluconate dehydrogenase | Nicotinamide adenine dinucleotide phosphate + 6-Phospho-D-gluconate -> Nicotinamide adenine dinucleotide phosphate - reduced + carbon dioxide + D-ribulose 5-phosphate(2-) | cytosol | 1.1.1.44 | 416269.5.peg.1240 | -
RPE: ribulose 5-phosphate 3-epimerase | D-ribulose 5-phosphate(2-) <-> D-xylulose 5-phosphate(2-) | cytosol | 5.1.3.1 | g.1403.peg.138 | -
RPI: ribose-5-phosphate isomerase | alpha-D-Ribose 5-phosphate <-> D-ribulose 5-phosphate(2-) | cytosol | 5.3.1.6 | 416269.5.peg.1378 | -
GND2: phosphogluconate dehydrogenase, NAD-dependent | Nicotinamide adenine dinucleotide + 6-Phospho-D-gluconate -> Nicotinamide adenine dinucleotide - reduced + carbon dioxide + D-ribulose 5-phosphate(2-) | cytosol | - | g.1403.peg.678 | -
G6PBDH: beta-D-Glucose-6-phosphateNADP+ 1-oxoreductase | Nicotinamide adenine dinucleotide phosphate + beta-D-glucose 6-phosphate <-> proton + Nicotinamide adenine dinucleotide phosphate - reduced + 6-phospho-D-glucono-1,5-lactone | cytosol | 1.1.1.49 | 416269.5.peg.1244 | -
G6PDH2r: glucose 6-phosphate dehydrogenase | Nicotinamide adenine dinucleotide phosphate + D-Glucose 6-phosphate <-> proton + Nicotinamide adenine dinucleotide phosphate - reduced + 6-phospho-D-glucono-1,5-lactone | cytosol | 1.1.1.49 | 416269.5.peg.1244 | -
PGL: 6-phosphogluconolactonase | Water + 6-phospho-D-glucono-1,5-lactone -> proton + 6-Phospho-D-gluconate | cytosol | 3.1.1.31 | 416269.5.peg.1243 | -
PPM: phosphopentomutase | alpha-D-Ribose 1-phosphate <-> alpha-D-Ribose 5-phosphate | cytosol | 5.4.2.7 | g.1403.peg.1890 | -
PRPPS: phosphoribosylpyrophosphate synthetase | ATP + alpha-D-Ribose 5-phosphate <-> proton + AMP + 5-Phospho-alpha-D-ribose 1-diphosphate | cytosol | 2.7.6.1 | g.1403.peg.1146 | -
RBK: ribokinase | ATP + D-ribose -> proton + ADP + alpha-D-Ribose 5-phosphate | cytosol | 2.7.1.15 | g.1403.peg.979 | -
XYLK: xylulokinase | ATP + D-xylulose -> proton + ADP + D-xylulose 5-phosphate(2-) | cytosol | 2.7.1.17 | g.1403.peg.1765 | -

Genes: g.1403.peg.979, g.1403.peg.265, 416269.5.peg.967, g.1403.peg.734, 416269.5.peg.1489, 416269.5.peg.1244, 416269.5.peg.1240, g.1403.peg.678, g.1403.peg.469, g.1403.peg.44, 416269.5.peg.1243, g.1403.peg.1890, g.1403.peg.1146, g.1403.peg.138, 416269.5.peg.1378, 416269.5.peg.62, 416269.5.peg.938, g.1403.peg.1765